One subsystem of ArabidopsisCoreModel (emilpaulitz/PCM), a genome-scale metabolic model of Arabidopsis thaliana: 3 reactions and 4 genes.

reaction | equation | compartment | EC | gene rule | PMID
sulfoquinovosyl transferase | [GL0201] DG(18:1(9Z)/16:0), prokaryotic [chloroplastMembrane] + UDP-6-sulfoquinovose [chloroplast] => H+ [chloroplast] + Uridine diphosphate [chloroplast] + [GL0501] SQDG(18:1(9Z)/16:0), prokaryotic [chloroplastMembrane] | several | 2.4.1.- | SQD2 [At5g01220] | -
omega-6 fatty acid desaturase, chloroplastic | 2 H+ [chloroplast] + O2 [chloroplast] + 2 Reduced ferredoxin [chloroplast] + [GL0501] SQDG(18:1(9Z)/16:0), prokaryotic [chloroplastMembrane] => 2 H2O [chloroplast] + 2 Oxidized ferredoxin [chloroplast] + [GL0501] SQDG(18:2(9Z,12Z)/16:0), prokaryotic [chloroplastMembrane] | several | 1.14.19.23 | FAD6 [At4g30950] | -
sn-2 acyl-lipid omega-3 desaturase, chloroplastic | 2 H+ [chloroplast] + O2 [chloroplast] + 2 Reduced ferredoxin [chloroplast] + [GL0501] SQDG(18:2(9Z,12Z)/16:0), prokaryotic [chloroplastMembrane] => 2 H2O [chloroplast] + 2 Oxidized ferredoxin [chloroplast] + [GL0501] SQDG(18:3(9Z,12Z,15Z)/16:0), prokaryotic [chloroplastMembrane] | several | 1.14.19.35 | FAD7 [At3g11170] or FAD8 [At5g05580] | -

Genes: FAD6, FAD7, FAD8, SQD2

Subsystem: sulfolipid synthesis, prokaryotic pathway